Metabolic pathways - Methylorubrum extorquens CM4 (part 9 of 9)
KEGG pathway mch01100
Organism: Methylorubrum extorquens CM4 (Prokaryotes > Bacteria > Alphaproteobacteria > Methylorubrum)
The steps and any description are KEGG's general ones. This genome's genes are matched to them by orthology.

Further reactions
* ITP <=> IMP. ITP + H2O <=> IMP + Diphosphate (R00720, EC 3.6.1.66). Catalysed by XTP/dITP diphosphohydrolase: Mchl_0435; nucleoside triphosphate diphosphatase: Mchl_4281.
* ITP <=> IDP. ATP + IDP <=> ADP + ITP (R00722, EC 2.7.4.6). Catalysed by nucleoside-diphosphate kinase: Mchl_2288.
* Ethanol <=> Acetaldehyde. Ethanol + NADP+ <=> Acetaldehyde + NADPH + H+ (R00746, EC 1.1.1.2). Catalysed by alcohol dehydrogenase (NADP+): Mchl_5513.
* Sucrose 6'-phosphate <=> UDP-glucose. UDP-glucose + D-Fructose 6-phosphate <=> UDP + Sucrose 6'-phosphate (R00766, EC 2.4.1.14). Catalysed by sucrose-phosphate synthase: Mchl_0143.
* O-Acetyl-L-homoserine <=> L-Homocysteine. O-Acetyl-L-homoserine + Hydrogen sulfide <=> L-Homocysteine + Acetate (R01287, EC 2.5.1.49). Catalysed by O-acetylhomoserine (thiol)-lyase: Mchl_2764, Mchl_3473, Mchl_3654, Mchl_5065.
* Acyl-[acyl-carrier protein] <=> trans-2,3-Dehydroacyl-[acyl-carrier protein]. Acyl-[acyl-carrier protein] + NADP+ <=> trans-2,3-Dehydroacyl-[acyl-carrier protein] + NADPH + H+ (R01404, EC 1.3.1.10). Catalysed by enoyl-[acyl-carrier protein] reductase I: Mchl_0460, Mchl_4661.
* 5-Methylcytosine <=> Thymine. 5-Methylcytosine + H2O <=> Thymine + Ammonia (R01411, EC 3.5.4.1). Catalysed by cytosine/creatinine deaminase: Mchl_2042.
* Cob(I)alamin <=> Cobamide coenzyme. ATP + Cob(I)alamin <=> Triphosphate + Cobamide coenzyme (R01492, EC 2.5.1.17). Catalysed by cob(I)alamin adenosyltransferase: Mchl_1821; cob(I)alamin adenosyltransferase: Mchl_1723, Mchl_5722.
* Deoxycytidine <=> dCMP. dCMP + H2O <=> Deoxycytidine + Orthophosphate (R01664, EC 3.1.3.5, 3.1.3.89). Catalysed by 5'/3'-nucleotidase: Mchl_4603; 5'-nucleotidase: Mchl_4675; 5'-nucleotidase / UDP-sugar diphosphatase: Mchl_1750.
* Pyridoxal <=> Pyridoxine. Pyridoxine + NADP+ <=> Pyridoxal + NADPH + H+ (R01708, EC 1.1.1.65). Catalysed by pyridoxine 4-dehydrogenase: Mchl_0218, Mchl_5154.
* Pyridoxal <=> Pyridoxamine. Pyridoxamine + H2O + Oxygen <=> Pyridoxal + Ammonia + Hydrogen peroxide (R01710, EC 1.4.3.5). Catalysed by pyridoxamine 5'-phosphate oxidase: Mchl_4624, Mchl_4664.
* Pyridoxal <=> Pyridoxine. Pyridoxine + Oxygen <=> Pyridoxal + Hydrogen peroxide (R01711, EC 1.4.3.5). Catalysed by pyridoxamine 5'-phosphate oxidase: Mchl_4624, Mchl_4664.
* (R)-S-Lactoylglutathione <=> (R)-Lactate. (R)-S-Lactoylglutathione + H2O <=> Glutathione + (R)-Lactate (R01736, EC 3.1.2.6). Catalysed by hydroxyacylglutathione hydrolase: Mchl_2733, Mchl_2799.
* O-Acetyl-L-homoserine <=> L-Homoserine. Acetyl-CoA + L-Homoserine <=> CoA + O-Acetyl-L-homoserine (R01776, EC 2.3.1.31). Catalysed by homoserine O-acetyltransferase/O-succinyltransferase: Mchl_2096, Mchl_3685, Mchl_4434; homoserine O-succinyltransferase/O-acetyltransferase: Mchl_5066.
* O-Acetyl-L-homoserine <=> L-Homocysteine. O-Acetyl-L-homoserine + Thiosulfate + Thioredoxin + H+ <=> L-Homocysteine + Sulfite + Thioredoxin disulfide + Acetate (R02026). Catalysed by cystathionine gamma-synthase: Mchl_3084; O-acetylhomoserine (thiol)-lyase: Mchl_2764, Mchl_3473, Mchl_3654, Mchl_5065.
* N-Methylhistamine <=> Methylimidazole acetaldehyde. N-Methylhistamine + H2O + Oxygen <=> Methylimidazole acetaldehyde + Ammonia + Hydrogen peroxide (R04674, EC 1.4.3.4). Catalysed by monoamine oxidase: Mchl_4843.
* Nicotinamide-beta-riboside <=> Nicotinamide. Nicotinamide-beta-riboside + Orthophosphate <=> Nicotinamide + alpha-D-Ribose 1-phosphate (R02294, EC 2.4.2.1). Catalysed by purine-nucleoside phosphorylase: Mchl_3192.
* Nicotinamide-beta-riboside <=> Nicotinamide D-ribonucleotide. Nicotinamide D-ribonucleotide + H2O <=> Nicotinamide-beta-riboside + Orthophosphate (R02323, EC 3.1.3.5). Catalysed by 5'/3'-nucleotidase: Mchl_4603; 5'-nucleotidase / UDP-sugar diphosphatase: Mchl_1750.
* Nicotinamide D-ribonucleotide <=> NAD+. NAD+ + H2O <=> AMP + Nicotinamide D-ribonucleotide (R00103, EC 3.6.1.22, 3.6.1.9). Catalysed by NAD+ diphosphatase: Mchl_4911; nucleoside triphosphate diphosphatase: Mchl_4281.
* Nicotinamide D-ribonucleotide <=> NAD+. ATP + Nicotinamide D-ribonucleotide <=> Diphosphate + NAD+ (R00137, EC 2.7.7.18). Catalysed by nicotinate-nucleotide adenylyltransferase: Mchl_3095.
* Nicotinamide D-ribonucleotide <=> Nicotinate D-ribonucleotide. Nicotinamide D-ribonucleotide + H2O <=> Nicotinate D-ribonucleotide + Ammonia (R02322, EC 3.5.1.42). Catalysed by nicotinamide-nucleotide amidase: Mchl_3043.
* 2,4-Diketo-3-deoxy-L-fuconate <=> (S)-Lactate. 2,4-Diketo-3-deoxy-L-fuconate + H2O <=> (S)-Lactate + Pyruvate (R10691, EC 3.7.1.26). Catalysed by 2,4-didehydro-3-deoxy-L-rhamnonate hydrolase: Mchl_4377.
* Deoxycytidine <=> Deoxyuridine. Deoxycytidine + H2O <=> Deoxyuridine + Ammonia (R02485, EC 3.5.4.5). Catalysed by cytidine deaminase: Mchl_3193.
* Deoxyuridine <=> dUMP. dUMP + H2O <=> Deoxyuridine + Orthophosphate (R02102, EC 3.1.3.5, 3.1.3.89). Catalysed by 5'/3'-nucleotidase: Mchl_4603; 5'-nucleotidase: Mchl_4675; 5'-nucleotidase / UDP-sugar diphosphatase: Mchl_1750.
* Deoxyuridine <=> Uracil. Deoxyuridine + Orthophosphate <=> Uracil + 2-Deoxy-D-ribose 1-phosphate (R02484, EC 2.4.2.4, 2.4.2.1). Catalysed by thymidine phosphorylase: Mchl_3190; purine-nucleoside phosphorylase: Mchl_3192.
* (R)-S-Lactoylglutathione <=> Methylglyoxal. (R)-S-Lactoylglutathione <=> Glutathione + Methylglyoxal (R02530, EC 4.4.1.5). Catalysed by lactoylglutathione lyase: Mchl_0474, Mchl_4654.
* beta-D-Fructose 6-phosphate <=> alpha-D-Glucose 6-phosphate. alpha-D-Glucose 6-phosphate <=> beta-D-Fructose 6-phosphate (R02740, EC 5.3.1.9). Catalysed by transaldolase / glucose-6-phosphate isomerase: Mchl_4965.
* 2-Deoxy-D-ribose 1-phosphate <=> 2-Deoxy-D-ribose 5-phosphate (R02749, EC 5.4.2.7). Catalysed by phosphopentomutase: Mchl_2210.
* 2-Deoxy-D-ribose 5-phosphate <=> D-Glyceraldehyde 3-phosphate. 2-Deoxy-D-ribose 5-phosphate <=> D-Glyceraldehyde 3-phosphate + Acetaldehyde (R01066, EC 4.1.2.4). Catalysed by deoxyribose-phosphate aldolase: Mchl_3191.
* 3-Oxoacyl-[acyl-carrier protein] <=> (3R)-3-Hydroxyacyl-[acyl-carrier protein]. (3R)-3-Hydroxyacyl-[acyl-carrier protein] + NADP+ <=> 3-Oxoacyl-[acyl-carrier protein] + NADPH + H+ (R02767, EC 1.1.1.100). Catalysed by 3-oxoacyl-[acyl-carrier protein] reductase: Mchl_0336, Mchl_0492, Mchl_3728, Mchl_5004, Mchl_5053.
* (3R)-3-Hydroxyacyl-[acyl-carrier protein] <=> trans-2,3-Dehydroacyl-[acyl-carrier protein]. (3R)-3-Hydroxyacyl-[acyl-carrier protein] <=> trans-2,3-Dehydroacyl-[acyl-carrier protein] + H2O (R10208, EC 4.2.1.59). Catalysed by 3-hydroxyacyl-[acyl-carrier protein] dehydratase / trans-2-decenoyl-[acyl-carrier protein] isomerase: Mchl_0457; 3-hydroxyacyl-[acyl-carrier-protein] dehydratase: Mchl_5007, Mchl_5140.
* UDP-N-acetylmuramoyl-L-alanine <=> UDP-N-acetylmuramoyl-L-alanyl-D-glutamate. ATP + UDP-N-acetylmuramoyl-L-alanine + D-Glutamate <=> ADP + Orthophosphate + UDP-N-acetylmuramoyl-L-alanyl-D-glutamate (R02783, EC 6.3.2.9). Catalysed by UDP-N-acetylmuramoylalanine--D-glutamate ligase: Mchl_5098.
* UDP-N-acetylmuramoyl-L-alanyl-gamma-D-glutamyl-L-lysine <=> UDPMurNAc(oyl-L-Ala-D-gamma-Glu-L-Lys-D-Ala-D-Ala). ATP + UDP-N-acetylmuramoyl-L-alanyl-gamma-D-glutamyl-L-lysine + D-Alanyl-D-alanine <=> ADP + Orthophosphate + UDPMurNAc(oyl-L-Ala-D-gamma-Glu-L-Lys-D-Ala-D-Ala) (R04573, EC 6.3.2.10). Catalysed by UDP-N-acetylmuramoyl-tripeptide--D-alanyl-D-alanine ligase: Mchl_5100.
* UDPMurNAc(oyl-L-Ala-D-gamma-Glu-L-Lys-D-Ala-D-Ala) <=> MurAc(oyl-L-Ala-D-gamma-Glu-L-Lys-D-Ala-D-Ala)-diphospho-undecaprenol. UDPMurNAc(oyl-L-Ala-D-gamma-Glu-L-Lys-D-Ala-D-Ala) + di-trans,poly-cis-Undecaprenyl phosphate <=> UMP + MurAc(oyl-L-Ala-D-gamma-Glu-L-Lys-D-Ala-D-Ala)-diphospho-undecaprenol (R05629, EC 2.7.8.13). Catalysed by phospho-N-acetylmuramoyl-pentapeptide-transferase: Mchl_5099.
* MurAc(oyl-L-Ala-D-gamma-Glu-L-Lys-D-Ala-D-Ala)-diphospho-undecaprenol <=> Undecaprenyl-diphospho-N-acetylmuramoyl-(N-acetylglucosamine)-L-alanyl-gamma-D-glutamyl-L-lysyl-D-alanyl-D-alanine. MurAc(oyl-L-Ala-D-gamma-Glu-L-Lys-D-Ala-D-Ala)-diphospho-undecaprenol + UDP-N-acetyl-alpha-D-glucosamine <=> Undecaprenyl-diphospho-N-acetylmuramoyl-(N-acetylglucosamine)-L-alanyl-gamma-D-glutamyl-L-lysyl-D-alanyl-D-alanine + UDP (R05662, EC 2.4.1.227). Catalysed by UDP-N-acetylglucosamine--N-acetylmuramyl-(pentapeptide) pyrophosphoryl-undecaprenol N-acetylglucosamine transferase: Mchl_0145, Mchl_1393, Mchl_3168.
* XTP <=> Xanthosine 5'-phosphate. XTP + H2O <=> Xanthosine 5'-phosphate + Diphosphate (R02720, EC 3.6.1.66). Catalysed by XTP/dITP diphosphohydrolase: Mchl_0435.
* 5-Hydroxyindoleacetaldehyde <=> Serotonin. Serotonin + H2O + Oxygen <=> 5-Hydroxyindoleacetaldehyde + Ammonia + Hydrogen peroxide (R02908, EC 1.4.3.4). Catalysed by monoamine oxidase: Mchl_4843.
* Pantetheine <=> Pantetheine 4'-phosphate. ATP + Pantetheine <=> ADP + Pantetheine 4'-phosphate (R02971, EC 2.7.1.33). Catalysed by type I pantothenate kinase: Mchl_2777.
* UDP-N-acetylmuramoyl-L-alanine <=> UDP-N-acetylmuramate. ATP + UDP-N-acetylmuramate + L-Alanine <=> ADP + Orthophosphate + UDP-N-acetylmuramoyl-L-alanine (R03193, EC 6.3.2.8). Catalysed by UDP-N-acetylmuramate--alanine ligase: Mchl_3169.
* O-Acetyl-L-homoserine <=> L-Cystathionine. O-Acetyl-L-homoserine + L-Cysteine <=> L-Cystathionine + Acetate (R03217, EC 2.5.1.48). Catalysed by cystathionine gamma-synthase: Mchl_3084.
* 2',3'-Cyclic AMP <=> 3'-AMP. 2',3'-Cyclic AMP + H2O <=> 3'-AMP (R03537, EC 3.1.4.16). Catalysed by 2',3'-cyclic-nucleotide 2'-phosphodiesterase: Mchl_2639.
* 3'-AMP <=> Adenosine. 3'-AMP + H2O <=> Adenosine + Orthophosphate (R01562, EC 3.1.3.6). Catalysed by 5'/3'-nucleotidase: Mchl_4603.
* 2',3'-Cyclic UMP <=> 3'-UMP. 2',3'-Cyclic UMP + H2O <=> 3'-UMP (R03538, EC 3.1.4.16). Catalysed by 2',3'-cyclic-nucleotide 2'-phosphodiesterase: Mchl_2639.
* 3'-UMP <=> Uridine. 3'-UMP + H2O <=> Uridine + Orthophosphate (R01877, EC 3.1.3.6). Catalysed by 5'/3'-nucleotidase: Mchl_4603.
* Cyanate <=> Carbamate. Cyanate + H+ + HCO3- <=> CO2 + Carbamate (R03546, EC 4.2.1.104). Catalysed by cyanate lyase: Mchl_2996.
* Carbamate <=> Carbamoyl phosphate. ATP + Carbamate <=> ADP + Carbamoyl phosphate (R01395, EC 6.3.5.5). Catalysed by carbamoyl-phosphate synthase large subunit: Mchl_1217; carbamoyl-phosphate synthase small subunit: Mchl_0626.
* L-Selenocysteine <=> L-Alanine + Hydrogen selenide. L-Selenocysteine + Reduced acceptor <=> Hydrogen selenide + L-Alanine + Acceptor (R03599, EC 4.4.1.16). Catalysed by cysteine desulfurase / selenocysteine lyase: Mchl_1338, Mchl_4348.
* Aminoacetone <=> Methylglyoxal. Aminoacetone + H2O + Oxygen <=> Methylglyoxal + Ammonia + Hydrogen peroxide (R02529, EC 1.4.3.4). Catalysed by monoamine oxidase: Mchl_4843.
* Phylloquinone <=> Phylloquinol. Phylloquinone + NADH + H+ <=> Phylloquinol + NAD+ (R03816, EC 1.6.5.2). Catalysed by NAD(P)H dehydrogenase (quinone): Mchl_2033, Mchl_3280; NAD(P)H dehydrogenase (quinone): Mchl_4647; NAD(P)H dehydrogenase (quinone): Mchl_4391.
* Glutaminyl-tRNA <=> L-Glutamyl-tRNA(Gln). Glutaminyl-tRNA + L-Glutamate + Orthophosphate + ADP <=> L-Glutamyl-tRNA(Gln) + L-Glutamine + ATP + H2O (R03905, EC 6.3.5.7). Catalysed by aspartyl-tRNA(Asn)/glutamyl-tRNA(Gln) amidotransferase subunit A: Mchl_3647, Mchl_4838; aspartyl-tRNA(Asn)/glutamyl-tRNA(Gln) amidotransferase subunit B: Mchl_3288; aspartyl-tRNA(Asn)/glutamyl-tRNA(Gln) amidotransferase subunit C: Mchl_3646.
* 2',3'-Cyclic CMP <=> 3'-CMP. 2',3'-Cyclic CMP + H2O <=> 3'-CMP (R03929, EC 3.1.4.16). Catalysed by 2',3'-cyclic-nucleotide 2'-phosphodiesterase: Mchl_2639.
* 3'-CMP <=> Cytidine. 3'-CMP + H2O <=> Cytidine + Orthophosphate (R02370, EC 3.1.3.6). Catalysed by 5'/3'-nucleotidase: Mchl_4603.
* 3-Hydroxyisovaleryl-CoA <=> 3-Methylcrotonyl-CoA. 3-Hydroxyisovaleryl-CoA <=> 3-Methylcrotonyl-CoA + H2O (R04137, EC 4.2.1.17). Catalysed by 3-hydroxyacyl-CoA dehydrogenase / enoyl-CoA hydratase / 3-hydroxybutyryl-CoA epimerase: Mchl_3565.
* (2S,3S)-3-Hydroxy-2-methylbutanoyl-CoA <=> 2-Methylacetoacetyl-CoA. (2S,3S)-3-Hydroxy-2-methylbutanoyl-CoA + NAD+ <=> 2-Methylacetoacetyl-CoA + NADH + H+ (R04203, EC 1.1.1.35). Catalysed by 3-hydroxyacyl-CoA dehydrogenase / enoyl-CoA hydratase / 3-hydroxybutyryl-CoA epimerase: Mchl_3565.
* (2S,3S)-3-Hydroxy-2-methylbutanoyl-CoA <=> 2-Methylbut-2-enoyl-CoA. (2S,3S)-3-Hydroxy-2-methylbutanoyl-CoA <=> 2-Methylbut-2-enoyl-CoA + H2O (R04204, EC 4.2.1.17). Catalysed by 3-hydroxyacyl-CoA dehydrogenase / enoyl-CoA hydratase / 3-hydroxybutyryl-CoA epimerase: Mchl_3565.
* 2-Methylbut-2-enoyl-CoA <=> (S)-2-Methylbutanoyl-CoA. (S)-2-Methylbutanoyl-CoA + Acceptor <=> 2-Methylbut-2-enoyl-CoA + Reduced acceptor (R03172, EC 1.3.8.7). Catalysed by acyl-CoA dehydrogenase: Mchl_5058.
* O-1-Alk-1-enyl-2-acyl-sn-glycero-3-phosphoethanolamine <=> 2-Acyl-1-(1-alkenyl)-sn-glycero-3-phosphate. O-1-Alk-1-enyl-2-acyl-sn-glycero-3-phosphoethanolamine + H2O <=> 2-Acyl-1-(1-alkenyl)-sn-glycero-3-phosphate + Ethanolamine (R07385, EC 3.1.4.4). Catalysed by phospholipase D1/2: Mchl_0043.
* Phenylpropanoate <=> cis-3-(Carboxy-ethyl)-3,5-cyclo-hexadiene-1,2-diol. Phenylpropanoate + Oxygen + NADH + H+ <=> cis-3-(Carboxy-ethyl)-3,5-cyclo-hexadiene-1,2-diol + NAD+ (R06782, EC 1.14.12.19). Catalysed by 3-phenylpropionate/trans-cinnamate dioxygenase ferredoxin reductase component: Mchl_0941.
* 5-Hydroxykynurenamine <=> 4,6-Dihydroxyquinoline. 5-Hydroxykynurenamine + H2O + Oxygen <=> 4,6-Dihydroxyquinoline + Ammonia + Hydrogen peroxide + H2O (R04908, EC 1.4.3.4). Catalysed by monoamine oxidase: Mchl_4843.
* L-Selenocysteine <=> L-Selenocystathionine. O-Phosphorylhomoserine + L-Selenocysteine <=> L-Selenocystathionine + Orthophosphate (R04944, EC 2.5.1.48). Catalysed by cystathionine gamma-synthase: Mchl_3084.
* L-Selenocystathionine <=> Selenohomocysteine. L-Selenocystathionine + H2O <=> Selenohomocysteine + Ammonia + Pyruvate (R04941, EC 4.4.1.13). Catalysed by cysteine-S-conjugate beta-lyase: Mchl_4622.
* Selenohomocysteine <=> L-Selenomethionine. Selenohomocysteine + 5-Methyltetrahydropteroyltri-L-glutamate <=> L-Selenomethionine + Tetrahydropteroyltri-L-glutamate (R09365, EC 2.1.1.13). Catalysed by 5-methyltetrahydrofolate--homocysteine methyltransferase: Mchl_1882.
* L-Selenomethionine <=> Selenomethionyl-tRNA(Met). ATP + L-Selenomethionine + tRNA(Met) <=> AMP + Diphosphate + Selenomethionyl-tRNA(Met) (R04773, EC 6.1.1.10). Catalysed by methionyl-tRNA synthetase: Mchl_4558.
* L-Selenocysteine <=> L-Selenocystathionine. O-Succinyl-L-homoserine + L-Selenocysteine <=> L-Selenocystathionine + Succinate (R04946, EC 2.5.1.48). Catalysed by cystathionine gamma-synthase: Mchl_3084.
* 2',3'-Cyclic GMP <=> Guanosine 3'-phosphate. 2',3'-Cyclic GMP + H2O <=> Guanosine 3'-phosphate (R05135, EC 3.1.4.16). Catalysed by 2',3'-cyclic-nucleotide 2'-phosphodiesterase: Mchl_2639.
* Guanosine 3'-phosphate <=> Guanosine. Guanosine 3'-phosphate + H2O <=> Guanosine + Orthophosphate (R02148, EC 3.1.3.6). Catalysed by 5'/3'-nucleotidase: Mchl_4603.
* Ethanol <=> Acetaldehyde. Ethanol + 2 Ferricytochrome c <=> 2 Ferrocytochrome c + Acetaldehyde + 2 H+ (R05198, EC 1.1.2.8). Catalysed by alcohol dehydrogenase (cytochrome c): Mchl_1540.
* Chloroacetaldehyde <=> 2-Chloroethanol. 2-Chloroethanol + 2 Ferricytochrome c <=> Chloroacetaldehyde + 2 Ferrocytochrome c + 2 H+ (R05285, EC 1.1.2.8). Catalysed by alcohol dehydrogenase (cytochrome c): Mchl_1540.
* Chloroacetaldehyde <=> 2-Chloroethanol. 2-Chloroethanol + 2 Ferricytochrome cL <=> Chloroacetaldehyde + 2 Ferrocytochrome cL + 2 H+ (R09128, EC 1.1.2.7). Catalysed by methanol dehydrogenase (cytochrome c) subunit 1: Mchl_4518; methanol dehydrogenase (cytochrome c) subunit 2: Mchl_4515.
* Chloroacetic acid <=> Glycolate. Chloroacetic acid + H2O <=> Glycolate + Hydrochloric acid (R05287, EC 3.8.1.2, 3.8.1.3). Catalysed by 2-haloacid dehalogenase: Mchl_3619; haloacetate dehalogenase: Mchl_4177.
* cis-2-Chloro-4-carboxymethylenebut-2-en-1,4-olide <=> 2-Chloromaleylacetate. cis-2-Chloro-4-carboxymethylenebut-2-en-1,4-olide + H2O <=> 2-Chloromaleylacetate (R05511, EC 3.1.1.45). Catalysed by carboxymethylenebutenolidase: Mchl_2140.
* 4-Chlorocatechol <=> 5-Chloro-2-hydroxymuconic semialdehyde. 4-Chlorocatechol + Oxygen <=> 5-Chloro-2-hydroxymuconic semialdehyde (R05406, EC 1.13.11.2). Catalysed by catechol 2,3-dioxygenase: Mchl_4428.
* 1-Carboxybiuret <=> Urea-1,3-dicarboxylate. 1-Carboxybiuret + H2O <=> Urea-1,3-dicarboxylate + Ammonia (R12333, EC 3.5.1.131). Catalysed by 1-carboxybiuret hydrolase: Mchl_2012.
* Biuret <=> Urea-1-carboxylate. Biuret + H2O <=> Urea-1-carboxylate + Ammonia (R05563, EC 3.5.1.84). Catalysed by biuret amidohydrolase: Mchl_2024.
* Cobalt-precorrin 3 <=> Cobalt-precorrin 4. Cobalt-precorrin 3 + S-Adenosyl-L-methionine <=> Cobalt-precorrin 4 + S-Adenosyl-L-homocysteine (R05809, EC 2.1.1.131). Catalysed by precorrin-3B C17-methyltransferase / cobalt-factor III methyltransferase: Mchl_1710, Mchl_5689.
* L-Allothreonine <=> Glycine. L-Allothreonine <=> Glycine + Acetaldehyde (R06171, EC 4.1.2.48). Catalysed by threonine aldolase: Mchl_3442, Mchl_5114.
* (R,R)-Tartaric acid <=> 2-Hydroxy-3-oxosuccinate. (R,R)-Tartaric acid + NAD+ <=> 2-Hydroxy-3-oxosuccinate + NADH + H+ (R06180, EC 1.1.1.93). Catalysed by tartrate dehydrogenase/decarboxylase / D-malate dehydrogenase: Mchl_5152.
* 4-Fluoromuconolactone <=> 2-Maleylacetate. 4-Fluoromuconolactone + H2O <=> 2-Maleylacetate + Hydrofluoric acid (R08121, EC 3.1.1.45). Catalysed by carboxymethylenebutenolidase: Mchl_2140.
* Chlorophyll b <=> Chlorophyllide b. Chlorophyllide b + Phytyl diphosphate <=> Chlorophyll b + Diphosphate (R09067, EC 2.5.1.62). Catalysed by chlorophyll/bacteriochlorophyll a synthase: Mchl_5287.
* Ethanol <=> Acetaldehyde. Ethanol + 2 Ferricytochrome cL <=> Acetaldehyde + 2 Ferrocytochrome cL + 2 H+ (R09127, EC 1.1.2.7). Catalysed by methanol dehydrogenase (cytochrome c) subunit 1: Mchl_4518; methanol dehydrogenase (cytochrome c) subunit 2: Mchl_4515.
* 1D-chiro-Inositol <=> 1-Keto-D-chiro-inositol. 1D-chiro-Inositol + NAD+ <=> 1-Keto-D-chiro-inositol + NADH + H+ (R09951, EC 1.1.1.369). Catalysed by myo-inositol 2-dehydrogenase / D-chiro-inositol 1-dehydrogenase: Mchl_3978.
* Linamarin <=> Acetone cyanohydrin. Linamarin + H2O <=> Acetone cyanohydrin + beta-D-Glucose (R10040, EC 3.2.1.21). Catalysed by beta-glucosidase: Mchl_2737.
* (S)-2-Aminobutanoate <=> 2-Oxobutanoate. (S)-2-Aminobutanoate + 2-Oxoglutarate <=> 2-Oxobutanoate + L-Glutamate (R10991, EC 2.6.1.42). Catalysed by branched-chain amino acid aminotransferase: Mchl_2810, Mchl_4274, Mchl_5063.
* (S)-2-Aminobutanoate <=> gamma-L-Glutamyl-L-2-aminobutyrate. ATP + L-Glutamate + (S)-2-Aminobutanoate <=> ADP + Orthophosphate + gamma-L-Glutamyl-L-2-aminobutyrate (R10993, EC 6.3.2.2). Catalysed by glutamate---cysteine ligase: Mchl_0861.
* gamma-L-Glutamyl-L-2-aminobutyrate <=> Ophthalmate. ATP + gamma-L-Glutamyl-L-2-aminobutyrate + Glycine <=> ADP + Orthophosphate + Ophthalmate (R10994, EC 6.3.2.3). Catalysed by glutathione synthase: Mchl_0901.
* Oxamate <=> Oxalate. Oxamate + H2O <=> Oxalate + Ammonia (R11617, EC 3.5.1.126). Catalysed by oxamate amidohydrolase: Mchl_1157, Mchl_5336.
* H. pylori KDO2-lipid IVA <=> Stearoyl-KDO2-lipid IVA. Octadecanoyl-[acyl-carrier protein] + H. pylori KDO2-lipid IVA <=> Stearoyl-KDO2-lipid IVA + Acyl-carrier protein (R12193, EC 2.3.1.-). Catalysed by Kdo2-lipid IVA lauroyltransferase/acyltransferase: Mchl_3779.
* Acyl-[acyl-carrier protein] <=> Acyl phosphate. Acyl-[acyl-carrier protein] + Orthophosphate <=> Acyl phosphate + Acyl-carrier protein (R12240, EC 2.3.1.274). Catalysed by phosphate acyltransferase: Mchl_2328.
* Daidzin <=> Daidzein. Daidzin + H2O <=> Daidzein + beta-D-Glucose (R13051, EC 3.2.1.21). Catalysed by beta-glucosidase: Mchl_2737.
* Triuret <=> 1-Carboxybiuret. Triuret + H2O <=> 1-Carboxybiuret + Ammonia (R13636, EC 3.5.2.-). Catalysed by triuret hydrolase: Mchl_2014.
* D-Cysteate <=> Pyruvate. D-Cysteate + H2O <=> Pyruvate + HSO3- + Ammonia (R13759). Catalysed by L-cysteate sulfo-lyase: Mchl_2636.
* Acyl-[acyl-carrier protein] + Malonyl-[acyl-carrier protein] <=> 3-Oxoacyl-[acyl-carrier protein] + CO2 + Acyl-carrier protein (R02768, EC 2.3.1.179, 2.3.1.41). Catalysed by 3-oxoacyl-[acyl-carrier-protein] synthase I: Mchl_0458; 3-oxoacyl-[acyl-carrier-protein] synthase II: Mchl_0494, Mchl_5005, Mchl_5006.

Other genes on the map
* Mchl_2766: Cytochrome b/b6 domain [K00410, K00412]
* Mchl_2765: ubiquinol-cytochrome c reductase, iron-sulfur subunit [K00411; EC 7.1.1.8]
* Mchl_2767: cytochrome c1 [K00413]
* Mchl_1562: cyd operon protein YbgT [K00424; EC 7.1.1.7]
* Mchl_3499: ATP synthase F0, A subunit [K02108]
* Mchl_3496: H+transporting two-sector ATPase B/B' subunit [K02109]
* Mchl_3497: H+transporting two-sector ATPase B/B' subunit [K02109]
* Mchl_3498: H+transporting two-sector ATPase C subunit [K02110]
* Mchl_1746: ATP synthase F1, alpha subunit [K02111; EC 7.1.2.2, 7.2.2.1]
* Mchl_1744: ATP synthase F1, beta subunit [K02112; EC 7.1.2.2, 7.2.2.1]
* Mchl_1747: ATP synthase F1, delta subunit [K02113]
* Mchl_1742: ATP synthase F1, epsilon subunit [K02114]
* Mchl_1745: ATP synthase F1, gamma subunit [K02115]
* Mchl_3583: cytochrome c oxidase assembly protein CtaG/Cox11 [K02258]
* Mchl_0167: cytochrome c oxidase, subunit I [K02274; EC 7.1.1.9]
* Mchl_3586: cytochrome c oxidase, subunit I [K02274; EC 7.1.1.9]
* Mchl_0166: cytochrome c oxidase, subunit II [K02275; EC 7.1.1.9]
* Mchl_3587: cytochrome c oxidase, subunit II [K02275; EC 7.1.1.9]
* Mchl_0168: cytochrome c oxidase subunit III [K02276; EC 7.1.1.9]
* Mchl_3582: cytochrome c oxidase subunit III [K02276; EC 7.1.1.9]
* Mchl_0169: caa(3)-type oxidase, subunit IV [K02277; EC 7.1.1.9]
* Mchl_4704: cytochrome o ubiquinol oxidase, subunit III [K02299]
* Mchl_4703: cytochrome o ubiquinol oxidase subunit IV [K02300]
* Mchl_5102: Peptidoglycan glycosyltransferase [K03587; EC 3.4.16.4]
* Mchl_2753: monofunctional biosynthetic peptidoglycan transglycosylase [K03814; EC 2.4.99.28]
* Mchl_2866: FAD-dependent pyridine nucleotide-disulphide oxidoreductase [K03885; EC 1.6.5.9]
* Mchl_0719: penicillin-binding protein, 1A family [K05366; EC 2.4.99.28, 3.4.16.4]
* Mchl_0889: penicillin-binding protein, 1A family [K05366; EC 2.4.99.28, 3.4.16.4]
* Mchl_1407: glycosyl transferase family 51 [K05366; EC 2.4.99.28, 3.4.16.4]
* Mchl_3955: penicillin-binding protein, 1A family [K05366; EC 2.4.99.28, 3.4.16.4]
* Mchl_5243: penicillin-binding protein, 1A family [K05366; EC 2.4.99.28, 3.4.16.4]
* Mchl_1671: penicillin-binding protein 1C [K05367; EC 2.4.99.28]
* Mchl_3143: Serine-type D-Ala-D-Ala carboxypeptidase [K07258; EC 3.4.16.4]
* Mchl_0386: cytochrome c class I [K08738]
* Mchl_0885: cytochrome c class I [K08738]
* Mchl_1556: cytochrome c class I [K08738]
* Mchl_3070: WD-40 repeat protein [K08738]
* Mchl_3745: phytoene desaturase [K10210; EC 1.14.99.44]
* Mchl_4517: extracellular solute-binding protein family 3 [K16254]
* Mchl_4516: cytochrome c class I [K16255]
* Mchl_4512: MxaA protein, putative [K16256]
* Mchl_4511: von Willebrand factor type A [K16257]
* Mchl_4510: conserved hypothetical protein [K16258]
* Mchl_4509: von Willebrand factor type A [K16259]
* Mchl_4508: MxaD protein, putative [K16260]
* Mchl_4055: IucA/IucC family protein [K24108; EC 6.3.2.-]
* Mchl_4056: IucA/IucC family protein [K24109; EC 6.3.2.-]

Modules complete in this genome
* Valine/isoleucine biosynthesis, pyruvate => valine / 2-oxobutanoate => isoleucine (M00019)
* Serine biosynthesis, glycerate-3P => serine (M00020)
* Cysteine biosynthesis, serine => cysteine (M00021)
* Shikimate pathway, phosphoenolpyruvate + erythrose-4P => chorismate (M00022)
* Tryptophan biosynthesis, chorismate => tryptophan (M00023)
* Histidine biosynthesis, PRPP => histidine (M00026)
* Ornithine biosynthesis, glutamate => ornithine (M00028)
* Formaldehyde assimilation, serine pathway (M00346)
* De novo purine biosynthesis, PRPP + glutamine => IMP (M00048)
* Adenine ribonucleotide biosynthesis, IMP => ADP,ATP (M00049)
* Guanine ribonucleotide biosynthesis, IMP => GDP,GTP (M00050)
* Pyrimidine ribonucleotide biosynthesis, UMP => UDP/UTP,CDP/CTP (M00052)
* Polyamine biosynthesis, arginine => ornithine => putrescine (M00134)
* beta-Oxidation, acyl-CoA synthesis (M00086)
* C1-unit interconversion, prokaryotes (M00140)
* Cytochrome bd ubiquinol oxidase (M00153)
* NADH:quinone oxidoreductase, prokaryotes (M00144)
* Succinate dehydrogenase, prokaryotes (M00149)
* Citrate cycle, first carbon oxidation, oxaloacetate => 2-oxoglutarate (M00010)
* Citrate cycle, second carbon oxidation, 2-oxoglutarate => oxaloacetate (M00011)
* Glycolysis, core module involving three-carbon compounds (M00002)
* Gluconeogenesis, oxaloacetate => fructose-6P (M00003)
* Pentose phosphate pathway (Pentose phosphate cycle) (M00004)
* PRPP biosynthesis, ribose-5P => PRPP (M00005)
* Pentose phosphate pathway, oxidative phase, glucose-6P => ribulose-5P (M00006)
* NAD biosynthesis, aspartate => quinolinate => NAD (M00115)
* Glutathione biosynthesis, glutamate => glutathione (M00118)
* Pentose phosphate pathway, non-oxidative phase, fructose-6P => ribose-5P (M00007)
* Entner-Doudoroff pathway, glucose-6P => glyceraldehyde-3P + pyruvate (M00008)
* Citrate cycle (TCA cycle, Krebs cycle) (M00009)
* Proline biosynthesis, glutamate => proline (M00015)
* Lysine biosynthesis, succinyl-DAP pathway, aspartate => lysine (M00016)
* Methionine biosynthesis, aspartate => homoserine => methionine (M00017)
* Threonine biosynthesis, aspartate => homoserine => threonine (M00018)
* Coenzyme A biosynthesis, pantothenate => CoA (M00120)
* Biotin biosynthesis, pimeloyl-ACP/CoA => biotin (M00123)
* Lycopene biosynthesis, geranylgeranyl-PP => lycopene (M00097)
* Propanoyl-CoA metabolism, propanoyl-CoA => succinyl-CoA (M00741)
* Assimilatory sulfate reduction, sulfate => H2S (M00176)
* Cytochrome bc1 complex respiratory unit (M00151)
* Cytochrome c oxidase, prokaryotes (M00155)
* UDP-Glc biosynthesis, Glc => UDP-Glc (M00549)
* Glycine cleavage system (M00621)
* Cytochrome o ubiquinol oxidase (M00417)
* Assimilatory nitrate reduction, nitrate => ammonia (M00531)
* Isoleucine biosynthesis, threonine => 2-oxobutanoate => isoleucine (M00570)
* F-type ATPase, prokaryotes and chloroplasts (M00157)
* Phosphate acetyltransferase-acetate kinase pathway, acetyl-CoA => acetate (M00579)
* Leucine biosynthesis, 2-oxoisovalerate => 2-oxoisocaproate (M00432)
* Fatty acid biosynthesis, initiation (M00082)
* Fatty acid biosynthesis, elongation (M00083)
* CAM (Crassulacean acid metabolism), dark (M00168)
* Pyruvate oxidation, pyruvate => acetyl-CoA (M00307)
* Phosphatidylcholine (PC) biosynthesis, PE => PC (M00091)
* Phosphatidylethanolamine (PE) biosynthesis, PA => PS => PE (M00093)
* CAM (Crassulacean acid metabolism), light (M00169)
* Arginine biosynthesis, ornithine => arginine (M00844)
* Glycogen degradation, glycogen => glucose-6P (M00855)
* dTDP-L-Rha biosynthesis, Glc-1P => dTDP-L-Rha (M00793)
* Glycogen biosynthesis, glucose-1P => glycogen/starch (M00854)
* Lipoic acid biosynthesis, plants and bacteria, octanoyl-ACP => dihydrolipoyl-E2/H (M00881)
* Molybdenum cofactor biosynthesis, GTP => molybdenum cofactor (M00880)
* Betaine degradation, bacteria, betaine => pyruvate (M00975)
* Proline degradation, proline => glutamate (M00970)
* Guanine ribonucleotide degradation, GMP => Urate (M00959)
* Cobalamin biosynthesis, aerobic, uroporphyrinogen III => precorrin 2 => cobyrinate a,c-diamide (M00925)
* UDP-GlcNAc biosynthesis, prokaryotes, Fru-6P => UDP-GlcNAc (M00909)
* Adenine ribonucleotide degradation, AMP => Urate (M00958)
* UDP-MurNAc biosynthesis, Fru-6P => UDP-MurNAc (M00995)
* PreQ1 biosynthesis, GTP => 7-Aminomethyl-7-deazaguanine (M00988)
* Spirilloxanthin biosynthesis, bacteria, lycopene => spirilloxanthin (M01039)
* UDP-GlcA/GalA biosynthesis, UDP-Glc => UDP-GlcA => UDP-GalA (M00999)
* GDP-Man biosynthesis, Fru-6P => GDP-Man (M01000)

Related pathways
* Glycolysis / Gluconeogenesis; Citrate cycle (TCA cycle); Pentose phosphate pathway; Pentose and glucuronate interconversions; Fructose and mannose metabolism; Galactose metabolism; Ascorbate and aldarate metabolism; Fatty acid biosynthesis; Fatty acid degradation; Ubiquinone and other terpenoid-quinone biosynthesis; Oxidative phosphorylation; Arginine biosynthesis; Purine metabolism; Pyrimidine metabolism; Alanine, aspartate and glutamate metabolism; Glycine, serine and threonine metabolism; Monobactam biosynthesis; Cysteine and methionine metabolism; Valine, leucine and isoleucine degradation; Valine, leucine and isoleucine biosynthesis; Lysine biosynthesis; Lysine degradation; Arginine and proline metabolism; Carbapenem biosynthesis; Histidine metabolism; Tyrosine metabolism; Phenylalanine metabolism; Chlorocyclohexane and chlorobenzene degradation; Benzoate degradation; Fluorobenzoate degradation; Tryptophan metabolism; Phenylalanine, tyrosine and tryptophan biosynthesis; Novobiocin biosynthesis; Phenazine biosynthesis; beta-Alanine metabolism; Taurine and hypotaurine metabolism; Selenocompound metabolism; Cyanoamino acid metabolism; D-Amino acid metabolism; Glutathione metabolism; Starch and sucrose metabolism; Amino sugar and nucleotide sugar metabolism; Streptomycin biosynthesis; Polyketide sugar unit biosynthesis; Acarbose and validamycin biosynthesis; Lipopolysaccharide biosynthesis; O-Antigen nucleotide sugar biosynthesis; Exopolysaccharide biosynthesis; Peptidoglycan biosynthesis; Teichoic acid biosynthesis; Glycerolipid metabolism; Inositol phosphate metabolism; Glycerophospholipid metabolism; Pyruvate metabolism; Xylene degradation; Toluene degradation; Chloroalkane and chloroalkene degradation; Aminobenzoate degradation; Glyoxylate and dicarboxylate metabolism; Nitrotoluene degradation; Propanoate metabolism; Styrene degradation; Butanoate metabolism; C5-Branched dibasic acid metabolism; One carbon pool by folate; Methane metabolism; Thiamine metabolism; Riboflavin metabolism; Vitamin B6 metabolism; Nicotinate and nicotinamide metabolism; Pantothenate and CoA biosynthesis; Biotin metabolism; Lipoic acid metabolism; Folate biosynthesis; Atrazine degradation; Porphyrin metabolism; Terpenoid backbone biosynthesis; Limonene degradation; Carotenoid biosynthesis; Pinene, camphor and geraniol degradation; Sesquiterpenoid and triterpenoid biosynthesis; Nitrogen metabolism; Sulfur metabolism; Caprolactam degradation; Degradation of flavonoids; Biosynthesis of various plant secondary metabolites; Biosynthesis of unsaturated fatty acids; Biosynthesis of siderophore group nonribosomal peptides
